Arginine and proline metabolism in Atopobium parvulum (metagenomic species pangenome msp_1191c)
Subsystem of Gut microbiome atlas model msp_1191c, a genome-scale metabolic model of Atopobium parvulum (metagenomic species pangenome msp_1191c). It holds 13 reactions.
The model file names no subsystems; reactions are grouped by the subsystem or pathway that their identifiers have in BiGG, VMH, KEGG or MetaCyc, so a group may be only a fragment of its pathway.

- H2O + N-Acetylornithine => Acetate + Ornithine in the cytosol. N2-Acetyl-L-ornithine amidohydrolase (EC 3.5.1.14, 3.5.1.16), no gene assigned.
- Ornithine + H+ => CO2 + Putrescine in the cytosol. L-Ornithine carboxy-lyase (EC 4.1.1.17), no gene assigned.
- Acetyl-CoA + Putrescine => CoA + H+ + N-Acetylputrescine in the cytosol. Acetyl-CoA:alkane-alpha,omega-diamine N-acetyltransferase (EC 2.3.1.57), no gene assigned.
- Ornithine + Carbamoylphosphate => Phosphate + 2 H+ + Citrulline in the cytosol. Carbamoyl-phosphate:L-ornithine carbamoyltransferase (EC 2.1.3.3), no gene assigned.
- ATP + Urea + H2CO3 => ADP + Phosphate + H+ + Allophanate in the cytosol. Urea:carbon-dioxide ligase (ADP-forming) (EC 6.3.4.6), no gene assigned.
- H2O + Agmatine => NH3 + N-Carbamoylputrescine in the cytosol. Agmatine iminohydrolase (EC 3.5.3.12), no gene assigned.
- 2-Oxoglutarate + N-Acetylornithine <=> L-Glutamate + 2-Acetamido-5-oxopentanoate in the cytosol. N2-Acetyl-L-ornithine:2-oxoglutarate aminotransferase (EC 2.6.1.11), no gene assigned.
- Acetyl-CoA + L-Glutamate => CoA + H+ + N-Acetyl-L-glutamate in the cytosol. Acetyl-CoA:L-glutamate N-acetyltransferase (EC 2.3.1.1), no gene assigned.
- ATP + H+ + N-Acetyl-L-glutamate <=> ADP + n-acetylglutamyl-phosphate in the cytosol. ATP:N-acetyl-L-glutamate 5-phosphotransferase (EC 2.7.2.8), no gene assigned.
- NADP + Phosphate + 2-Acetamido-5-oxopentanoate <=> NADPH + n-acetylglutamyl-phosphate in the cytosol. N-Acetyl-L-glutamate-5-semialdehyde:NADP+ 5-oxidoreductase (EC 1.2.1.38), no gene assigned.
- 2 H2O + ATP + N-Methylhydantoin => ADP + Phosphate + 2 H+ + N-Carbamoylsarcosine in the cytosol. N-Methylimidazolidine-2,4-dione amidohydrolase (ATP-hydrolysing) (EC 3.5.2.14), no gene assigned.
- NADP + Phosphate + L-Glutamate5-semialdehyde <=> NADPH + L-Glutamyl 5-phosphate in the cytosol. L-Glutamate-5-semialdehyde:NADP+ 5-oxidoreductase (phosphorylationg) (EC 1.2.1.41), no gene assigned.
- Carbamoylphosphate + N-Acetylornithine => Phosphate + 2 H+ + N-Acetyl-L-citrulline in the cytosol. carbamoyl-phosphate:N2-acetyl-L-ornithine carbamoyltransferase (EC 2.1.3.9), no gene assigned.